One subsystem of AGORA2 Streptococcus agalactiae BSU174, a genome-scale metabolic model of Streptococcus agalactiae BSU174, version 2.01: 14 reactions and 17 genes.

1. NAD Kinase, EC 2.7.1.23
   ATP + NAD+ => ADP + H+ + NADP+  (cytosol)
   Genes: SAG0107_RS117530
   Rhea 18632; KEGG R00104; MetaNetX MNXR101882

2. NAD kinase (dTTP), EC 2.7.1.23
   dTTP + NAD+ => dTDP + H+ + NADP+  (cytosol)
   Genes: SAG0107_RS117530
   MetaNetX MNXR94325

3. nicotinamide-nucleotide adenylyltransferase, EC 2.7.7.1, 2.7.7.18
   ATP + H+ + NMN => NAD+ + Diphosphate  (cytosol)
   Genes: SAG0107_RS112950
   Rhea 21363; KEGG R00137; MetaNetX MNXR95841

4. NMN phosphatase, EC 3.1.3.2
   ADP + H+ + NMN => ATP + N-Ribosylnicotinamide  (cytosol)
   Genes: SAG0107_RS118720
   MetaNetX MNXR4644

5. Purine-Nucleoside Phosphorylase, EC 2.4.2.-, 2.4.2.1
   phosphate + N-Ribosylnicotinamide <=> H+ + Nicotinamide + alpha-D-Ribose 1-phosphate  (cytosol)
   Genes: (SAG0107_RS114445 or SAG0107_RS114435) or SAG0107_RS114435 or (WP_001866071.1 or WP_000173383.1 or deoD [WP_000022113.1])
   KEGG R02294; MetaNetX MNXR103048

6. nicotinamidase, EC 3.5.1.19
   H2O + Nicotinamide => Nicotinate + Ammonium  (cytosol)
   Genes: SAG0107_RS113010
   MetaNetX MNXR83458

7. NAPRTase, EC 2.4.2.11
   H+ + Nicotinate + 5-Phospho-alpha-D-ribose 1-diphosphate => Nicotinate D-ribonucleotide + Diphosphate  (cytosol)
   Genes: QOR44_RS01680 [WP_000276183.1] or SAG0107_RS112185
   MetaNetX MNXR101910

8. Nicotinate-Nucleotide Adenylyltransferase, EC 2.7.7.1, 2.7.7.18
   ATP + H+ + Nicotinate D-ribonucleotide => Deamino-NAD+ + Diphosphate  (cytosol)
   Genes: 1105234.3.1558_4.peg
   Rhea 22863; KEGG R03005; MetaNetX MNXR101978

9. NAD synthase (nh3), EC 6.3.1.5, 6.3.5.1
   ATP + Deamino-NAD+ + Ammonium => AMP + H+ + NAD+ + Diphosphate  (cytosol)
   Genes: 1105234.3.1713.peg
   Rhea 21191; KEGG R00189; MetaNetX MNXR101897

10. NAD Synthase (Glutamine-Hydrolysing), EC 6.3.5.1
   ATP + Deamino-NAD+ + L-glutamine + H2O => AMP + L-glutamate + H+ + NAD+ + Diphosphate  (cytosol)
   Genes: WP_001042263.1
   Rhea 24387; KEGG R00257; MetaNetX MNXR97678

11. Nicotinate-nucleotide dimethylbenzimidazole phosphoribosyltransferase, EC 2.4.2.21
   5,6-Dimethylbenzimidazole + Nicotinate D-ribonucleotide => N1-(5-Phospho-alpha-D-ribosyl)-5,6-dimethylbenzimidazole + H+ + Nicotinate  (cytosol)
   MetaNetX MNXR3837

12. nucleotide phosphatase, EC 2.4.2.1
   H+ + Nicotinate + alpha-D-Ribose 1-phosphate <=> Nicotinate D-ribonucleoside + phosphate  (cytosol)
   Genes: (SAG0107_RS114435 or SAG0107_RS114445) or (WP_000173383.1 or WP_001866071.1 or deoD [WP_000022113.1])
   MetaNetX MNXR3856

13. Nicotinate D-Ribonucleotide Phosphohydrolase, EC 3.1.3.-, 3.1.3.5
   H2O + Nicotinate D-ribonucleotide => Nicotinate D-ribonucleoside + phosphate  (cytosol)
   Genes: SAG0107_RS117970
   Rhea 30938; KEGG R03346; MetaNetX MNXR102027

14. NADH peroxidase
   Hydrogen peroxide + H+ + NADH => 2 H2O + NAD+  (cytosol)
   Genes: (SAG0107_RS110735 or SAG0107_RS112090) or (SAG0107_RS112090 or SAG0107_RS110735)

Subsystem: NAD metabolism